A KEGG organism pathway
Organism: Paraburkholderia sp. 22B1P (Prokaryotes > Bacteria > Betaproteobacteria > Paraburkholderia)
Genes are placed on KEGG's reference pathway by orthology. The organism may not use every step.
Only part of this genome's gene assignments is listed here.

Reaction sequence 1
1) Acetyl-CoA + Oxaloacetate <=> Citrate. Citrate + CoA <=> Acetyl-CoA + H2O + Oxaloacetate (R00351, EC 2.3.3.1, 2.3.3.5). Catalysed by citrate synthase: PBP221_05950, gltA (PBP221_35840), gltA (PBP221_49610), PBP221_69770, PBP221_78930, PBP221_79210, PBP221_80340; 2-methylcitrate synthase: prpC (PBP221_35740), prpC (PBP221_77870).
2) Citrate <=> cis-Aconitate. Citrate <=> cis-Aconitate + H2O (R01325, EC 4.2.1.3). Catalysed by aconitate hydratase 2 / 2-methylisocitrate dehydratase: acnB (PBP221_48530); aconitate hydratase A / 2-methylisocitrate dehydratase: acnA (PBP221_35710).
3) cis-Aconitate <=> Isocitrate. Isocitrate <=> cis-Aconitate + H2O (R01900, EC 4.2.1.3). Catalysed by aconitate hydratase 2 / 2-methylisocitrate dehydratase: acnB; aconitate hydratase A / 2-methylisocitrate dehydratase: acnA.
4) Isocitrate => Glyoxylate. Isocitrate <=> Succinate + Glyoxylate (R00479, EC 4.1.3.1). Catalysed by isocitrate/methylisocitrate lyase: aceA (PBP221_12360), PBP221_74370.
5) Acetyl-CoA + Glyoxylate <=> (S)-Malate. (S)-Malate + CoA <=> Acetyl-CoA + H2O + Glyoxylate (R00472, EC 2.3.3.9). Catalysed by malate synthase: aceB (PBP221_12320), PBP221_75270.
6) (S)-Malate <=> Oxaloacetate. (S)-Malate + NAD+ <=> Oxaloacetate + NADH + H+ (R00342, EC 1.1.1.37). Catalysed by malate dehydrogenase: PBP221_35770.

Reaction sequence 2 (genes listed for only part of it)
1) D-Ribulose 1,5-bisphosphate => 2-Phosphoglycolate + 3-Phospho-D-glycerate. D-Ribulose 1,5-bisphosphate + Oxygen <=> 3-Phospho-D-glycerate + 2-Phosphoglycolate (R03140, EC 4.1.1.39). Catalysed by ribulose-bisphosphate carboxylase large chain: PBP221_72200; ribulose-bisphosphate carboxylase small chain: PBP221_72190.
2) 2-Phosphoglycolate => Glycolate. 2-Phosphoglycolate + H2O <=> Glycolate + Orthophosphate (R01334, EC 3.1.3.18). Catalysed by phosphoglycolate phosphatase: PBP221_08860, PBP221_28810.
3) Glycolate + Oxygen <=> Glyoxylate + Hydrogen peroxide (R00475, EC 1.1.3.15). Catalysed by glycolate dehydrogenase FAD-linked subunit: PBP221_26940, glcD (PBP221_66730); glycolate dehydrogenase FAD-binding subunit: glcE (PBP221_26950), glcE (PBP221_66720); glycolate dehydrogenase iron-sulfur subunit: glcF (PBP221_26960), glcF (PBP221_66710).
4) Hydrogen peroxide => Oxygen. 2 Hydrogen peroxide <=> Oxygen + 2 H2O (R00009, EC 1.11.1.6). Catalysed by catalase: PBP221_15400, PBP221_27020, PBP221_37100, katE (PBP221_39800), PBP221_44960, PBP221_55660, PBP221_69670.
5) From the product of step 3: Glyoxylate + L-Glutamate => 2-Oxoglutarate + Glycine. Glycine + 2-Oxoglutarate <=> Glyoxylate + L-Glutamate (R00372, EC 2.6.1.44). Catalysed by alanine-glyoxylate transaminase / serine-glyoxylate transaminase / serine-pyruvate transaminase: PBP221_34800.
* Alternative to step 5: Glyoxylate => Glycine. L-Alanine + Glyoxylate <=> Pyruvate + Glycine (R00369, EC 2.6.1.44). Catalysed by alanine-glyoxylate transaminase / serine-glyoxylate transaminase / serine-pyruvate transaminase: PBP221_34800.
6) Glycine => L-Serine. 5,10-Methylenetetrahydrofolate + Glycine + H2O <=> Tetrahydrofolate + L-Serine (R00945, EC 2.1.2.1). Catalysed by glycine hydroxymethyltransferase: glyA (PBP221_26210), glyA (PBP221_41020), PBP221_43110, glyA (PBP221_64330).
7) L-Serine + Glyoxylate <=> Hydroxypyruvate + Glycine (R00588, EC 2.6.1.45). Catalysed by alanine-glyoxylate transaminase / serine-glyoxylate transaminase / serine-pyruvate transaminase: PBP221_34800.
8) Hydroxypyruvate => D-Glycerate. D-Glycerate + NAD+ <=> Hydroxypyruvate + NADH + H+ (R01388, EC 1.1.1.29, 1.1.1.81). Catalysed by glycerate dehydrogenase: PBP221_72840; glyoxylate/hydroxypyruvate/2-ketogluconate reductase: PBP221_08770, PBP221_14730; glyoxylate/hydroxypyruvate reductase: PBP221_02000, PBP221_74680. Alternatively: D-Glycerate + NADP+ <=> Hydroxypyruvate + NADPH + H+ (R01392, EC 1.1.1.79, 1.1.1.81). Catalysed by glyoxylate/hydroxypyruvate/2-ketogluconate reductase: PBP221_08770, PBP221_14730; glyoxylate/hydroxypyruvate reductase: PBP221_02000, PBP221_74680.
9) D-Glycerate => 3-Phospho-D-glycerate. Reaction R01514.
10) From the product of step 7: Glycine => Ammonia. Glycine + Tetrahydrofolate + NAD+ <=> 5,10-Methylenetetrahydrofolate + Ammonia + CO2 + NADH + H+ (R01221, EC 1.4.1.27). Catalysed by glycine cleavage system P protein (glycine dehydrogenase): gcvP (PBP221_32140); dihydrolipoyl dehydrogenase: lpdA (PBP221_11340), lpdA (PBP221_20020), PBP221_46650; glycine cleavage system T protein (aminomethyltransferase): gcvT (PBP221_32120); glycine cleavage system H protein: gcvH (PBP221_32130).

Further reactions
* Acetyl-CoA => Acetoacetyl-CoA. 2 Acetyl-CoA <=> CoA + Acetoacetyl-CoA (R00238, EC 2.3.1.9). Catalysed by acetyl-CoA C-acetyltransferase: PBP221_02120, PBP221_17870, PBP221_17930, PBP221_19700, PBP221_54120, PBP221_82270.
* Acetoacetyl-CoA => (R)-3-Hydroxybutanoyl-CoA. (R)-3-Hydroxybutanoyl-CoA + NADP+ <=> Acetoacetyl-CoA + NADPH + H+ (R01977, EC 1.1.1.36). Catalysed by acetoacetyl-CoA reductase: PBP221_17920, phbB (PBP221_74560).
* (R)-3-Hydroxybutanoyl-CoA => Crotonoyl-CoA. (R)-3-Hydroxybutanoyl-CoA <=> Crotonoyl-CoA + H2O (R03027, EC 4.2.1.55). Catalysed by 3-hydroxybutyryl-CoA dehydratase: PBP221_49140.
* (R)-Methylmalonyl-CoA <=> Succinyl-CoA (R00833, EC 5.4.99.2). Catalysed by methylmalonyl-CoA mutase: scpA (PBP221_69150); methylmalonyl-CoA mutase, N-terminal domain: PBP221_65690; methylmalonyl-CoA mutase, C-terminal domain: PBP221_65700.
* Glyoxylate => 2-Hydroxy-3-oxopropanoate. 2 Glyoxylate <=> 2-Hydroxy-3-oxopropanoate + CO2 (R00013, EC 4.1.1.47). Catalysed by tartronate-semialdehyde synthase: gcl (PBP221_18600).
* Oxalate => Formate. Oxalate <=> Formate + CO2 (R00522, EC 4.1.1.2). Catalysed by oxalate decarboxylase: PBP221_62790.
* Formate <=> CO2. Formate + NAD+ <=> H+ + CO2 + NADH (R00519, EC 1.17.1.9). Catalysed by formate dehydrogenase: PBP221_45260, PBP221_62150, PBP221_78680; formate dehydrogenase major subunit: fdhF (PBP221_07860), fdnG (PBP221_36680), fdnG (PBP221_65520); formate dehydrogenase iron-sulfur subunit: PBP221_07870; formate dehydrogenase subunit delta: PBP221_07850; formate dehydrogenase subunit gamma: PBP221_07880.
* Oxalyl-CoA => Formyl-CoA. Oxalyl-CoA <=> Formyl-CoA + CO2 (R01908, EC 4.1.1.8). Catalysed by oxalyl-CoA decarboxylase: oxc (PBP221_39490).
* Formyl-CoA => Oxalyl-CoA + Formate. Formyl-CoA + Oxalate <=> Formate + Oxalyl-CoA (R07290, EC 2.8.3.16). Catalysed by formyl-CoA transferase: frc (PBP221_39500), frc (PBP221_39530), frc (PBP221_39980).
* Glycolaldehyde <=> Glycolate. Glycolaldehyde + NAD+ + H2O <=> Glycolate + NADH + H+ (R01333, EC 1.2.1.21). Catalysed by lactaldehyde dehydrogenase / glycolaldehyde dehydrogenase: aldA (PBP221_53060).
* Glycolate <=> Glyoxylate. Glycolate + NADP+ <=> Glyoxylate + NADPH + H+ (R00465, EC 1.1.1.79). Catalysed by glyoxylate/hydroxypyruvate/2-ketogluconate reductase: PBP221_08770, PBP221_14730; glyoxylate/hydroxypyruvate reductase: PBP221_02000, PBP221_74680.
* Glycolate => Glyoxylate. Glycolate + Acceptor <=> Glyoxylate + Reduced acceptor (R00476, EC 1.1.99.14). Catalysed by glycolate dehydrogenase FAD-linked subunit: PBP221_26940, glcD; glycolate dehydrogenase FAD-binding subunit: glcE; glycolate dehydrogenase iron-sulfur subunit: glcF.
* Glycolate <=> Glyoxylate. Glycolate + NAD+ <=> Glyoxylate + NADH + H+ (R00717, EC 1.1.1.29). Catalysed by glycerate dehydrogenase: PBP221_72840.
* L-Glutamate => L-Glutamine. ATP + L-Glutamate + Ammonia <=> ADP + Orthophosphate + L-Glutamine (R00253, EC 6.3.1.2). Catalysed by glutamine synthetase: glnA (PBP221_11190), PBP221_37770, PBP221_50600.
* Hydroxypyruvate <=> 2-Hydroxy-3-oxopropanoate (R01394, EC 5.3.1.22). Catalysed by hydroxypyruvate isomerase: hyi (PBP221_18610), hyi (PBP221_46030).
* D-Glycerate <=> 2-Hydroxy-3-oxopropanoate. D-Glycerate + NAD+ <=> 2-Hydroxy-3-oxopropanoate + NADH + H+ (R01745, EC 1.1.1.60). Catalysed by 2-hydroxy-3-oxopropionate reductase: PBP221_18620, PBP221_72730.
* D-Glycerate <=> 2-Hydroxy-3-oxopropanoate. D-Glycerate + NADP+ <=> 2-Hydroxy-3-oxopropanoate + NADPH + H+ (R01747, EC 1.1.1.60). Catalysed by 2-hydroxy-3-oxopropionate reductase: PBP221_18620, PBP221_72730.
* D-Glycerate => 2-Phospho-D-glycerate. D-Glycerate + ATP <=> 2-Phospho-D-glycerate + ADP (R08572, EC 2.7.1.165). Catalysed by glycerate 2-kinase: PBP221_16910.
* Acetate => Acetyl-CoA. ATP + Acetate + CoA <=> AMP + Diphosphate + Acetyl-CoA (R00235, EC 6.2.1.1). Catalysed by acetyl-CoA synthetase: PBP221_21540, acs (PBP221_21680), PBP221_49800, acs (PBP221_85270).
* 4-Hydroxy-2-oxoglutarate <=> Pyruvate + Glyoxylate (R00470, EC 4.1.3.42). Catalysed by 2-dehydro-3-deoxyphosphogluconate aldolase / (4S)-4-hydroxy-2-oxoglutarate aldolase: eda (PBP221_27620).
* N-Formylderivatives => Formate. Formamide + H2O <=> Formate + Ammonia (R00524, EC 3.5.1.49). Catalysed by formamidase: PBP221_74290.
* N-Formylderivatives => Formate. N-Formyl-L-glutamate + H2O <=> Formate + L-Glutamate (R00525, EC 3.5.1.68). Catalysed by N-formylglutamate deformylase: hutG (PBP221_21080), PBP221_66160, hutG (PBP221_66260).
* N-Formylderivatives => Formate. 10-Formyltetrahydrofolate + H2O <=> Formate + Tetrahydrofolate (R00944, EC 3.5.1.10). Catalysed by formyltetrahydrofolate deformylase: purU (PBP221_03500), purU (PBP221_43220).
* N-Formylderivatives => Formate. L-Formylkynurenine + H2O <=> Formate + L-Kynurenine (R01959, EC 3.5.1.9). Catalysed by arylformamidase: kynB (PBP221_05310).
* meso-Tartaric acid <=> 2-Hydroxy-3-oxosuccinate. meso-Tartaric acid + NAD+ <=> 2-Hydroxy-3-oxosuccinate + NADH + H+ (R02545, EC 1.1.1.93). Catalysed by tartrate dehydrogenase/decarboxylase / D-malate dehydrogenase: PBP221_66810, PBP221_74720.
* (R,R)-Tartaric acid <=> 2-Hydroxy-3-oxosuccinate. (R,R)-Tartaric acid + NAD+ <=> 2-Hydroxy-3-oxosuccinate + NADH + H+ (R06180, EC 1.1.1.93). Catalysed by tartrate dehydrogenase/decarboxylase / D-malate dehydrogenase: PBP221_66810, PBP221_74720.

Name of this pathway: Glyoxylate and dicarboxylate metabolism - Paraburkholderia sp. 22B1P
KEGG pathway pazz00630
Class: Metabolism > Carbohydrate metabolism

Modules complete in this genome
* Glyoxylate cycle (M00012)
* Glycine cleavage system (M00621)
